Phospholipid Biosynthesis CL(18:1(9Z)/18:1(9Z)/18:1(9Z)/17:0cycw7) (SMP0122012, PW123320)

Organism: Pseudomonas aeruginosa
Category: Metabolic
Propagated by homology from PW001687

Summary
Phospholipids are membrane components in P. aeruginosa. All phospholipids contain sn-glycerol-3-phosphate esterified with fatty acids at the sn-1 and sn-2 positions. The reaction starts from a glycerone phosphate (dihydroxyacetone phosphate) produced in glycolysis. The glycerone phosphate is transformed into an sn-glycerol 3-phosphate (glycerol 3 phosphate) by NADPH-driven glycerol-3-phosphate dehydrogenase. sn-Glycerol 3-phosphate is transformed to a 1-acyl-sn-glycerol 3-phosphate (lysophosphatidic acid). This can be achieved by an sn-glycerol-3-phosphate acyltransferase that interacts either with a long-chain acyl-CoA or with an acyl-[acp]. The 1-acyl-sn-glycerol 3-phosphate is transformed into a 1,2-diacyl-sn-glycerol 3-phosphate (phosphatidic acid) through a 1-acylglycerol-3-phosphate O-acyltransferase. This compound is then converted into a CPD-diacylglycerol through a CTP phosphatidate cytididyltransferase. CPD-diacylglycerol can be transformed either into an L-1-phosphatidylserine or an L-1-phosphatidylglycerol-phosphate through a phosphatidylserine synthase or a phosphatidylglycerophosphate synthase, respectively. The L-1-phosphatidylserine transforms into L-1-phosphatidylethanolamine through a phosphatidylserine decarboxylase. On the other hand, L-1-phosphatidylglycerol-phosphate gets transformed into an L-1-phosphatidyl-glycerol through a phosphatidylglycerophosphatase. These 2 products combine to produce a cardiolipin and an ethanolamine. The L-1 phosphatidyl-glycerol can also interact with cardiolipin synthase resulting in a glycerol and a cardiolipin.

Reactions
1. Dihydroxyacetone phosphate + Hydrogen Ion + NADPH => NADP + Glycerol 3-phosphate; enzyme: glycerol-3-phosphate dehydrogenase (aerobic); EC 1.1.1.94
2. CDP-DG(18:1(9Z)/17:0cycw7) + Glycerol 3-phosphate => Cytidine monophosphate + Hydrogen Ion + PGP(18:1(9Z)/17:0cycw7); EC 2.7.8.5
3. Water + PGP(18:1(9Z)/17:0cycw7) => PG(18:1(9Z)/17:0cycw7) + Phosphate; enzyme: phosphatidylglycerophosphatase
4. PG(18:1(9Z)/18:1(9Z)) + PG(18:1(9Z)/17:0cycw7) => Glycerol + CL(18:1(9Z)/18:1(9Z)/18:1(9Z)/17:0cycw7); enzyme: cardiolipin synthase (clsA); EC 2.7.8.-
5. acyl-[acp] + Glycerol 3-phosphate => a holo-[acyl-carrier protein] + LPA(18:1(9Z)/0:0); enzyme: Glycerol-3-phosphate acyltransferase (plsB); EC 2.3.1.15
6. LPA(18:1(9Z)/0:0) + acyl-[acp] => a holo-[acyl-carrier protein] + PA(18:1(9Z)/18:1(9Z)); EC 2.3.1.51
7. Cytidine triphosphate + Hydrogen Ion + PA(18:1(9Z)/18:1(9Z)) => CDP-DG(18:1(9Z)/18:1(9Z)) + Pyrophosphate
8. CDP-DG(18:1(9Z)/18:1(9Z)) + L-Serine => Cytidine monophosphate + Hydrogen Ion + PS(18:1(9Z)/18:1(9Z))
9. Hydrogen Ion + PS(18:1(9Z)/18:1(9Z)) => Carbon dioxide + PE(18:1(9Z)/18:1(9Z)); enzyme: Phosphatidylserine decarboxylase proenzyme (psd)
10. PG(18:1(9Z)/17:0cycw7) + PE(18:1(9Z)/18:1(9Z)) => Ethanolamine + CL(18:1(9Z)/18:1(9Z)/18:1(9Z)/17:0cycw7)
11. LPA(18:1(9Z)/0:0) + Oleoyl-CoA => Coenzyme A + PA(18:1(9Z)/18:1(9Z))
12. Oleoyl-CoA + Glycerol 3-phosphate => Coenzyme A + LPA(18:1(9Z)/0:0); enzyme: Glycerol-3-phosphate acyltransferase (plsB)

Linked pathways
Glycolysis and Pyruvate Dehydrogenase (SMP0000807) via Dihydroxyacetone phosphate

Proteins
Cardiolipin synthase A (clsA, B7V5T6); acyl-[acp]; Phosphatidylserine decarboxylase proenzyme (psd, A6VD70); Glycerol-3-phosphate acyltransferase (plsB, B7V2U0)

Metabolites
CDP-DG(18:1(9Z)/17:0cycw7); CDP-DG(18:1(9Z)/18:1(9Z)); CL(18:1(9Z)/18:1(9Z)/18:1(9Z)/17:0cycw7); Carbon dioxide; Coenzyme A; Cytidine monophosphate; Cytidine triphosphate; Dihydroxyacetone phosphate; Ethanolamine; Glycerol; Glycerol 3-phosphate; Hydrogen Ion; L-Serine; LPA(18:1(9Z)/0:0); NADP; NADPH; Oleoyl-CoA; PA(18:1(9Z)/18:1(9Z)); PE(18:1(9Z)/18:1(9Z)); PG(18:1(9Z)/17:0cycw7); PG(18:1(9Z)/18:1(9Z)); PGP(18:1(9Z)/17:0cycw7); PS(18:1(9Z)/18:1(9Z)); Phosphate; Pyrophosphate; Water; a holo-[acyl-carrier protein]